One subsystem of KBase model GCF_000217675.1, a genome-scale metabolic model of Vibrio anguillarum 775: 5 reactions and 5 genes.
The model file names no subsystems; reactions are grouped by the subsystem or pathway that their identifiers have in BiGG, VMH, KEGG or MetaCyc, so a group may be only a fragment of its pathway.

1. ATP:D-ribulose 5-phosphotransferase, EC 2.7.1.16, 2.7.1.47
   ATP + D-Ribulose <-> ADP + H+ + D-Ribulose5-phosphate  (cytosol)
   Genes: VAA_RS01330

2. L-Arabinose aldose-ketose-isomerase, EC 5.3.1.4
   L-Arabinose <-> L-Ribulose  (cytosol)
   Genes: VAA_RS01340

3. ATP:L-ribulose 5-phosphotransferase, EC 2.7.1.16
   ATP + L-Ribulose <-> ADP + H+ + L-ribulose-5-phosphate  (cytosol)
   Genes: VAA_RS01330

4. L-ribulose-5-phosphate 4-epimerase, EC 5.1.3.4
   L-ribulose-5-phosphate <-> D-Xylulose5-phosphate  (cytosol)
   Genes: VAA_RS16985 and VAA_RS01335

5. UTP:alpha-D-glucose-1-phosphate uridylyltransferase, EC 2.7.7.9
   UTP + Glucose-1-phosphate <-> PPi + UDP-glucose  (cytosol)
   Genes: VAA_RS13585

Genes: VAA_RS16985, VAA_RS01335, VAA_RS01330, VAA_RS01340, VAA_RS13585

Subsystem: Pentose and glucuronate interconversions